bin.6.strict (franciscozorrilla/metaGEM): Transport, extracellular
Organism: an organism or community that the file does not name
21 reactions and 2 genes.
The model file names no subsystems; reactions are grouped by the subsystem or pathway that their identifiers have in BiGG, VMH, KEGG or MetaCyc, so a group may be only a fragment of its pathway.

reaction | equation | compartment | EC | gene rule | PMID
Acetaldehyde reversible transport | Acetaldehyde [extracellular space] <-> Acetaldehyde [cytosol] | several | - | none (spontaneous) | -
L alanine reversible transport via proton symport | L-Alanine [extracellular space] + H+ [extracellular space] <-> L-Alanine [cytosol] + H+ [cytosol] | several | - | - | -
ARGtiDF | L-Arginine [extracellular space] <-> L-Arginine [cytosol] | several | - | - | -
Butyrate transport via proton symport, reversible | Butyrate (n-C4:0) [extracellular space] + H+ [extracellular space] <-> Butyrate (n-C4:0) [cytosol] + H+ [cytosol] | several | - | - | -
Benzoate transport (diffusion) | Benzoate [extracellular space] <-> Benzoate [cytosol] | several | - | none (spontaneous) | -
Citrate transport via succinate antiport | Succinate [cytosol] + Citrate [extracellular space] -> Citrate [cytosol] + Succinate [extracellular space] | several | - | - | -
CO2 transporter via diffusion | CO2 [extracellular space] <-> CO2 [cytosol] | several | - | none (spontaneous) | -
Deoxyribose transport via ABC system | ATP [cytosol] + H2O [cytosol] + Deoxyribose [extracellular space] -> ADP [cytosol] + H+ [cytosol] + Phosphate [cytosol] + Deoxyribose [cytosol] | several | - | NODE_50_length_13798_cov_4_565160 | -
Iron  II  transport | Fe2+ [extracellular space] -> Fe2+ [cytosol] | several | - | - | -
Formate transport via diffusion | Formate [extracellular space] <-> Formate [cytosol] | several | - | - | -
H2O transport via diffusion | H2O [extracellular space] <-> H2O [cytosol] | several | - | none (spontaneous) | -
H2St | Hydrogen sulfide [extracellular space] <-> Hydrogen sulfide [cytosol] | several | - | none (spontaneous) | -
Potassium reversible transport  via proton symport | H+ [extracellular space] + Potassium [extracellular space] -> H+ [cytosol] + Potassium [cytosol] | several | - | NODE_44_length_16427_cov_4_259101 | -
LYStiDF | L-Lysine [extracellular space] <-> L-Lysine [cytosol] | several | - | - | -
Nicotinic acid transport | Nicotinate [extracellular space] -> Nicotinate [cytosol] | several | - | - | -
Ammonia reversible transport | Ammonium [extracellular space] <-> Ammonium [cytosol] | several | - | none (spontaneous) | -
NMN transport via NMN glycohydrolase | H2O [cytosol] + NMN [extracellular space] -> H+ [cytosol] + Nicotinamide [cytosol] + Alpha-D-Ribose 5-phosphate [cytosol] | several | 3.2.2.14 | - | -
O2 transport  diffusion | O2 [extracellular space] <-> O2 [cytosol] | several | - | none (spontaneous) | -
Putrescine/ornithine antiporter | Ornithine [cytosol] + Putrescine [extracellular space] <-> Putrescine [cytosol] + Ornithine [extracellular space] | several | - | - | -
Spermidine transport out via proton antiport | Spermidine [cytosol] + H+ [extracellular space] -> H+ [cytosol] + Spermidine [extracellular space] | several | - | - | -
Uracil transport via facilated diffusion | Uracil [extracellular space] <-> Uracil [cytosol] | several | - | - | -

Genes: NODE_50_length_13798_cov_4_565160, NODE_44_length_16427_cov_4_259101